Amino Sugar and Nucleotide Sugar Metabolism I (SMP0441002)

Organism: Mitsuokella multacida DSM 20544
Category: Metabolite Pathway / Metabolic
Propagated by homology from SMP0000905

Summary:
The synthesis of amino sugars and nucleotide sugars starts with the phosphorylation of N-Acetylmuramic acid (MurNac) through its transport from the periplasmic space to the cytoplasm. Once in the cytoplasm, MurNac and water undergo a reversible reaction through a N-acetylmuramic acid 6-phosphate etherase, producing a D-lactic acid and N-Acetyl-D-Glucosamine 6-phosphate. This latter compound can also be introduced into the cytoplasm through a phosphorylating PTS permase in the inner membrane that allows for the transport of N-Acetyl-D-glucosamine from the periplasmic space. N-Acetyl-D-Glucosamine 6-phosphate can also be obtained from chitin dependent reactions. Chitin is hydrated through a bifunctional chitinase to produce chitobiose. This in turn gets hydrated by a beta-hexosaminidase to produce N-acetyl-D-glucosamine. The latter undergoes an atp dependent phosphorylation leading to the production of N-Acetyl-D-Glucosamine 6-phosphate. N-Acetyl-D-Glucosamine 6-phosphate is then be deacetylated in order to produce Glucosamine 6-phosphate through a N-acetylglucosamine-6-phosphate deacetylase. This compound can either be isomerized or deaminated into Beta-D-fructofuranose 6-phosphate through a glucosamine-fructose-6-phosphate aminotransferase and a glucosamine-6-phosphate deaminase respectively. Glucosamine 6-phosphate undergoes a reversible reaction to glucosamine 1 phosphate through a phosphoglucosamine mutase. This compound is then acetylated through a bifunctional protein glmU to produce a N-Acetyl glucosamine 1-phosphate. N-Acetyl glucosamine 1-phosphate enters the nucleotide sugar synthesis by reacting with UTP and hydrogen ion through a bifunctional protein glmU releasing pyrophosphate and a Uridine diphosphate-N-acetylglucosamine.This compound can either be isomerized into a UDP-N-acetyl-D-mannosamine or undergo a reaction with phosphoenolpyruvic acid through UDP-N-acetylglucosamine 1-carboxyvinyltransferase releasing a phosphate and a UDP-N-Acetyl-alpha-D-glucosamine-enolpyruvate. UDP-N-acetyl-D-mannosamine undergoes a NAD dependent dehydrogenation through a UDP-N-acetyl-D-mannosamine dehydrogenase, releasing NADH, a hydrogen ion and a UDP-N-Acetyl-alpha-D-mannosaminuronate, This compound is then used in the production of enterobacterial common antigens. UDP-N-Acetyl-alpha-D-glucosamine-enolpyruvate is reduced through a NADPH dependent UDP-N-acetylenolpyruvoylglucosamine reductase, releasing a NADP and a UDP-N-acetyl-alpha-D-muramate. The latter is also involved in the D-glutamine and D-glutamate metabolism.